One subsystem of CAG-269_sp904419495 (ParkinsonLab/Chicken_microbiome), a genome-scale metabolic model of an organism or community that the file does not name: 4 reactions and 1 gene.

1. D-glucose-6-phosphate aldose-ketose-isomerase, EC 5.3.1.9
   D-glucose-6-phosphate <=> D-fructose-6-phosphate  (cytosol)
   Genes: k141_591_2276_3577

2. beta-D-Glucose 6-phosphate ketol-isomerase, EC 5.3.1.9
   beta-D-Glucose 6-phosphate <=> D-fructose-6-phosphate  (cytosol)
   Genes: k141_591_2276_3577

3. alpha-D-Glucose 6-phosphate ketol-isomerase, EC 5.3.1.9
   D-glucose-6-phosphate <=> beta-D-Glucose 6-phosphate  (cytosol)
   Genes: k141_591_2276_3577

4. alpha-D-Glucose 6-phosphate ketol-isomerase, EC 5.3.1.9
   6-O-phosphonato-alpha-D-glucopyranose <=> 6-O-phosphonato-beta-D-fructofuranose  (cytosol)
   Genes: k141_591_2276_3577

Subsystem: 1,5-anhydrofructose degradation